Citric Acid Cycle in Grimontia hollisae ATCC 33564
Subsystem of EMBL GEMs Grimontia hollisae ATCC 33564, a genome-scale metabolic model of Grimontia hollisae ATCC 33564. It holds 13 reactions and 19 genes.
The model file names no subsystems; reactions are grouped by the subsystem or pathway that their identifiers have in BiGG, VMH, KEGG or MetaCyc, so a group may be only a fragment of its pathway.

1. Oxoglutarate dehydrogenase (dihydrolipoamide S-succinyltransferase) (AKGDb), EC 2.3.1.61
   CoA + S Succinyldihydrolipoamide -> Succinyl-CoA + Dihydrolipoamide  (cytosol)

2. Succinyl-CoA synthetase (ADP-forming) (SUCOAS), EC 6.2.1.5
   ATP + CoA + Succinate <-> ADP + Phosphate + Succinyl-CoA  (cytosol)
   Genes: sucD and sucC

3. Fumarate reductase (FRD2)
   Fumarate + Menaquinol 8 -> Menaquinone 8 + Succinate  (cytosol)
   Genes: frdA and AL542_RS11220 and frdC and frdD

4. Fumarate reductase (FRD3), EC 1.3.99.1
   2-Demethylmenaquinol 8 + Fumarate -> 2-Demethylmenaquinone 8 + Succinate  (cytosol)
   Genes: frdA and AL542_RS11220 and frdC and frdD

5. Fumarase (FUM), EC 4.2.1.2
   Fumarate + H2O <-> L-Malate  (cytosol)
   Genes: AL542_RS16070 or AL542_RS02785

6. Malate dehydrogenase (MDH), EC 1.1.1.37
   L-Malate + NAD+ <-> H+ + NADH + Oxaloacetate  (cytosol)
   Genes: mdh

7. Citrate synthase (CS), EC 2.3.3.3
   Acetyl-CoA + H2O + Oxaloacetate -> Citrate + CoA + H+  (cytosol)
   Genes: AL542_RS04555

8. Aconitase (ACONT), EC 4.2.1.3
   Citrate <-> Isocitrate  (cytosol)
   Genes: acnB

9. Aconitase (half-reaction B, Isocitrate hydro-lyase) (ACONTb), EC 4.2.1.3
   Cis-Aconitate + H2O <-> Isocitrate  (cytosol)
   Genes: acnB

10. Isocitrate dehydrogenase (NADP) (ICDHyr), EC 1.1.1.42
   Isocitrate + NADP+ <-> 2-Oxoglutarate + CO2 + NADPH  (cytosol)
   Genes: icd

11. 2-Oxogluterate dehydrogenase (AKGDH), EC 2.3.1.61
   2-Oxoglutarate + CoA + NAD+ -> CO2 + NADH + Succinyl-CoA  (cytosol)
   Genes: lpdA and odhB and sucA

12. Aconitase (half-reaction A, Citrate hydro-lyase) (ACONTa), EC 4.2.1.3
   Citrate <-> Cis-Aconitate + H2O  (cytosol)
   Genes: acnB

13. Succinate dehydrogenase (SUCD1), EC 1.3.5.1
   FADH2 + Fumarate -> FAD + Succinate  (cytosol)
   Genes: AL542_RS04535 and sdhA and sdhC and sdhD

Genes: acnB, lpdA, odhB, sucA, AL542_RS04555, frdA, AL542_RS11220, frdC, frdD, AL542_RS16070, AL542_RS02785, icd, mdh, AL542_RS04535, sdhA, sdhC, sdhD, sucD, sucC